# Cardiolipin Biosynthesis CL(i-12:0/i-12:0/i-24:0/i-17:0) (SMP0051379, PW052287)

Organism: Homo sapiens
Category: Metabolite Pathway / Disease

## Description
Cardiolipin (CL) is an important component of the inner mitochondrial membrane where it constitutes about 20% of the total lipid composition. It is essential for the optimal function of numerous enzymes that are involved in mitochondrial energy metabolism. (Wikipedia) Cardiolipin biosynthesis occurs mainly in the mitochondria, but there also exists an alternative synthesis route for CDP-diacylglycerol that takes place in the endoplasmic reticulum. This second route may supplement this pathway. All membrane-localized enzymes are coloured dark green in the image. First, dihydroxyacetone phosphate (or glycerone phosphate) from glycolysis is used by the cytosolic enzyme glycerol-3-phosphate dehydrogenase [NAD(+)] to synthesize sn-glycerol 3-phosphate. Second, the mitochondrial outer membrane enzyme glycerol-3-phosphate acyltransferase esterifies an acyl-group to the sn-1 position of sn-glycerol 3-phosphate to form 1-acyl-sn-glycerol 3-phosphate (lysophosphatidic acid or LPA). Third, the enzyme 1-acyl-sn-glycerol-3-phosphate acyltransferase converts LPA into phosphatidic acid (PA or 1,2-diacyl-sn-glycerol 3-phosphate) by esterifying an acyl-group to the sn-2 position of the glycerol backbone. PA is then transferred to the inner mitochondrial membrane to continue cardiolipin synthesis. Fourth, magnesium-dependent phosphatidate cytidylyltransferase catalyzes the conversion of PA into CDP-diacylglycerol. Fifth, CDP-diacylglycerol--glycerol-3-phosphate 3-phosphatidyltransferase synthesizes phosphatidylglycerophosphate (PGP). Sixth, phosphatidylglycerophosphatase and protein-tyrosine phosphatase dephosphorylates PGP to form phosphatidylglycerol (PG). Last, cardiolipin synthase catalyzes the synthesis of cardiolipin by transferring a phosphatidyl group from a second CDP-diacylglycerol to PG. It requires a divalent metal cation cofactor. Newly synthesized cardiolipins undergo remodeling, a process carried out by the enzyme tafazzin. A mutated tafazzin gene disrupts this post-synthetic remodeling and causes Barth syndrome (BTHS), an X-linked human disease (PMID: 16973164). BTHS patients seem to lack acyl specificity and consequently, many potential cardiolipin species can exist (PMID: 16226238).

## Reactions
1. NADH + Dihydroxyacetone phosphate + Hydrogen Ion => NAD + Glycerol 3-phosphate; enzyme: Glycerol-3-phosphate dehydrogenase [NAD(+)], cytoplasmic (GPD1)
2. Isododecanoyl-CoA + Glycerol 3-phosphate => Coenzyme A + LPA(i-12:0/0:0); enzyme: Glycerol-3-phosphate acyltransferase 1, mitochondrial (GPAM)
3. LPA(i-12:0/0:0) + Isododecanoyl-CoA => Coenzyme A + PA(i-12:0/i-12:0); enzyme: 1-acyl-sn-glycerol-3-phosphate acyltransferase epsilon (AGPAT5)
4. PA(i-12:0/i-12:0) + Cytidine triphosphate => Pyrophosphate + CDP-DG(i-12:0/i-12:0); enzyme: Phosphatidate cytidylyltransferase 2 (CDS2); EC 2.7.7.41
5. CDP-DG(i-12:0/i-12:0) + Glycerol 3-phosphate => Cytidine monophosphate + PGP(i-12:0/i-12:0); enzyme: CDP-diacylglycerol--glycerol-3-phosphate 3-phosphatidyltransferase, mitochondrial (PGS1); EC 2.7.8.5
6. Water + PGP(i-12:0/i-12:0) => PG(i-12:0/i-12:0) + Phosphate; enzyme: Phosphatidylglycerophosphatase and protein-tyrosine phosphatase 1 (PTPMT1)
7. PG(i-12:0/i-12:0) + CDP-DG(i-24:0/i-17:0) => Cytidine monophosphate + CL(i-12:0/i-12:0/i-24:0/i-17:0); enzyme: Cardiolipin synthase (CRLS1)

## Linked pathways
Glycolysis via Dihydroxyacetone phosphate

## Proteins
Phosphatidate cytidylyltransferase 2 (CDS2, O95674); Cardiolipin synthase (CRLS1, Q9UJA2); CDP-diacylglycerol--glycerol-3-phosphate 3-phosphatidyltransferase, mitochondrial (PGS1, Q32NB8); Glycerol-3-phosphate acyltransferase 1, mitochondrial (GPAM, Q9HCL2); Glycerol-3-phosphate dehydrogenase [NAD(+)], cytoplasmic (GPD1, P21695); Phosphatidylglycerophosphatase and protein-tyrosine phosphatase 1 (PTPMT1, Q8WUK0); 1-acyl-sn-glycerol-3-phosphate acyltransferase epsilon (AGPAT5, Q9NUQ2)

## Metabolites
CDP-DG(i-12:0/i-12:0); CDP-DG(i-24:0/i-17:0); CL(i-12:0/i-12:0/i-24:0/i-17:0); Coenzyme A; Cytidine monophosphate; Cytidine triphosphate; Dihydroxyacetone phosphate; Glycerol 3-phosphate; Hydrogen Ion; Isododecanoyl-CoA; LPA(i-12:0/0:0); NAD; NADH; PA(i-12:0/i-12:0); PG(i-12:0/i-12:0); PGP(i-12:0/i-12:0); Phosphate; Pyrophosphate; Water

## References
PMID 16678169, PMID 21173190, PMID 22409430, PMID 18238778, PMID 16460752, PMID 24549054, PMID 7772607, PMID 14702039, PMID 17974005